Purine metabolism in an organism or community that the file does not name
Subsystem of PSTv5 (gregmedlock/psy_recon), a genome-scale metabolic model of an organism or community that the file does not name. It holds 24 reactions and 16 genes.
The model file names no subsystems; reactions are grouped by the subsystem or pathway that their identifiers have in BiGG, VMH, KEGG or MetaCyc, so a group may be only a fragment of its pathway.

1. 5-phosphoribosylamine:diphosphate phospho-alpha-D-ribosyltransferase (glutamate-amidating), EC 2.4.2.14
   PRPP + H2O + L-Glutamine -> 5-Phosphoribosylamine + PPi + L-Glutamate + H+  (cytosol)
   Genes: PSPTO_3811

2. 5'-Phosphoribosylformylglycinamide:L-glutamine amido-ligase (ADP-forming), EC 6.3.5.3
   N-Formyl-GAR + H2O + ATP + L-Glutamine -> 5'-Phosphoribosylformylglycinamidine + ADP + Phosphate + L-Glutamate + H+  (cytosol)
   Genes: PSPTO_1459

3. 1-(5-Phosphoribosyl)-5-amino-4-carboxyimidazole:L-aspartate ligase (ADP-forming), EC 6.3.2.6
   5'-Phosphoribosyl-4-carboxy-5-aminoimidazole + ATP + L-Aspartate -> SAICAR + ADP + Phosphate + H+  (cytosol)
   Genes: PSPTO_3950

4. guanosine-3',5'-bis(diphosphate) 3'-diphosphohydrolase, EC 3.1.7.2
   Guanosine 3',5'-bis(diphosphate) + H2O -> PPi + GDP  (cytosol)
   Genes: PSPTO_0073

5. ATP:AMP phosphotransferase, EC 2.7.4.3
   ATP + AMP + H+ <-> 2 ADP  (cytosol)
   Genes: PSPTO_1509

6. Guanosine 5'-monophosphate phosphohydrolase, EC 3.1.3.5
   H2O + GMP -> Guanosine + Phosphate  (cytosol)
   Genes: PSPTO_1562

7. AMP phosphoribohydrolase, EC 3.2.2.4
   H2O + AMP <-> ribose-5-phosphate + Adenine  (cytosol)
   Genes: PSPTO_4795

8. Adenosine ribohydrolase, EC 3.2.2.1, 3.2.2.7, 3.2.2.8
   Adenosine + H2O <-> D-Ribose + Adenine  (cytosol)
   Genes: PSPTO_2373

9. AMP:diphosphate phospho-D-ribosyltransferase, EC 2.4.2.7, 2.4.2.8
   PRPP + Adenine -> PPi + AMP + H+  (cytosol)
   Genes: PSPTO_1990

10. 2'-Deoxyguanosine 5'-monophosphate phosphohydrolase, EC 3.1.3.5
   H2O + dGMP -> Deoxyguanosine + Phosphate  (cytosol)
   Genes: PSPTO_1562

11. ATP:GDP phosphotransferase, EC 2.7.4.6
   ATP + GDP <-> ADP + GTP  (cytosol)
   Genes: PSPTO_1430

12. Adenosine 5'-monophosphate phosphohydrolase, EC 3.1.3.5
   H2O + AMP -> Phosphate + Adenosine  (cytosol)
   Genes: PSPTO_1562

13. ATP:dGDP phosphotransferase, EC 2.7.4.6
   dGDP + ATP <-> dGTP + ADP  (cytosol)
   Genes: PSPTO_1430

14. ATP:GTP 3'-diphosphotransferase, EC 2.7.6.5
   ATP + GTP <-> Guanosine 5'-triphosphate,3'-diphosphate + AMP + 2 H+  (cytosol)
   Genes: PSPTO_1694

15. 10-Formyltetrahydrofolate:5'-phosphoribosyl-5-amino-4-imidazolecarboxamide formyltransferase, EC 2.1.2.3
   10-Formyltetrahydrofolate + AICAR <-> Tetrahydrofolate + FAICAR  (cytosol)
   Genes: PSPTO_4866

16. IMP 1,2-hydrolase (decyclizing), EC 2.1.2.3, 3.5.4.10
   H2O + IMP <-> FAICAR  (cytosol)
   Genes: PSPTO_4866

17. ATP:dAMP phosphotransferase, EC 2.7.4.11, 2.7.4.3
   ATP + H+ + dAMP <-> dADP + ADP  (cytosol)
   Genes: PSPTO_1509

18. ATP:dADP phosphotransferase, EC 2.7.4.6
   ATP + dADP <-> dATP + ADP  (cytosol)
   Genes: PSPTO_1430

19. 2'-Deoxyadenosine 5'-monophosphate phosphohydrolase, EC 3.1.3.5
   H2O + dAMP -> Deoxyadenosine + Phosphate  (cytosol)
   Genes: PSPTO_1562

20. IMP:L-aspartate ligase (GDP-forming), EC 6.3.4.4
   GTP + IMP + L-Aspartate -> GDP + Adenylosuccinate + Phosphate + 2 H+  (cytosol)
   Genes: PSPTO_4937

21. Inosine 5'-monophosphate phosphohydrolase, EC 3.1.3.5, 3.1.3.99
   H2O + IMP -> Inosine + Phosphate  (cytosol)
   Genes: PSPTO_1562

22. ATP:inosine 5'-phosphotransferase, EC 2.7.1.73
   ATP + Inosine <-> ADP + H+ + IMP  (cytosol)
   Genes: PSPTO_2022 and PSPTO_1131

23. IMP:NAD+ oxidoreductase, EC 1.1.1.205
   H2O + NAD + IMP <-> NADH + H+ + XMP  (cytosol)
   Genes: PSPTO_1449

24. Xanthosine 5'-phosphate phosphohydrolase, EC 3.1.3.5
   XMP + H2O -> Xanthosine + Phosphate  (cytosol)
   Genes: PSPTO_1562